One subsystem of AGORA2 Enterococcus faecium E1576, a genome-scale metabolic model of Enterococcus faecium E1576, version 2.01: 11 reactions and 12 genes.

- N6-(1,2-Dicarboxyethyl)-AMP <=> AMP + Fumarate in the cytosol. adenylsuccinate lyase (EC 4.3.2.2), encoded by OIA_RS12935.
- (S)-2-[5-Amino-1-(5-phospho-D-ribosyl)imidazole-4-carboxamido]succinate <=> 5-Amino-1-(5-Phospho-D-ribosyl)imidazole-4-carboxamide + Fumarate in the cytosol. adenylosuccinate lyase (EC 4.3.2.2), encoded by OIA_RS12935.
- 10-Formyltetrahydrofolate + 5-Amino-1-(5-Phospho-D-ribosyl)imidazole-4-carboxamide <=> 5-Formamido-1-(5-phospho-D-ribosyl)imidazole-4-carboxamide + 5,6,7,8-Tetrahydrofolate in the cytosol. Phosphoribosylaminoimidazolecarboxamide Formyltransferase (EC 2.1.2.3), encoded by 1138899.3.1413_12.peg.
- H2O + IMP <=> 5-Formamido-1-(5-phospho-D-ribosyl)imidazole-4-carboxamide in the cytosol. IMP Cyclohydrolase (EC 2.1.2.3, 3.5.4.10), encoded by 1138899.3.1413_12.peg.
- L-glutamine + H2O + 5-Phospho-alpha-D-ribose 1-diphosphate => L-glutamate + Diphosphate + 5-Phospho-beta-D-ribosylamine in the cytosol. Glutamine Phosphoribosyldiphosphate Amidotransferase (EC 2.4.2.14), encoded by 1138899.3.1410.peg.
- ATP + Glycine + 5-Phospho-beta-D-ribosylamine => ADP + N1-(5-Phospho-D-ribosyl)glycinamide + H+ + phosphate in the cytosol. phosphoribosylglycinamide synthetase (EC 6.3.4.13), encoded by 1138899.3.1414.peg.
- 10-Formyltetrahydrofolate + N1-(5-Phospho-D-ribosyl)glycinamide => N2-Formyl-N1-(5-phospho-D-ribosyl)glycinamide + H+ + 5,6,7,8-Tetrahydrofolate in the cytosol. phosphoribosylglycinamide formyltransferase, irreversible (EC 2.1.2.2), encoded by 1138899.3.1412_3.peg.
- ATP + N2-Formyl-N1-(5-phospho-D-ribosyl)glycinamide + L-glutamine + H2O => ADP + 2-(Formamido)-N1-(5-phospho-D-ribosyl)acetamidine + L-glutamate + H+ + phosphate in the cytosol. Phosphoribosylformylglycinamidine Synthase (EC 6.3.5.3), encoded by 1138899.3.1407_7.peg or 1138899.3.1408_6.peg or 1138899.3.1409_5.peg.
- ATP + 2-(Formamido)-N1-(5-phospho-D-ribosyl)acetamidine => ADP + 5-amino-1-(5-phospho-D-ribosyl)imidazole + 2 H+ + phosphate in the cytosol. phosphoribosylaminoimidazole synthase (EC 6.3.3.1), encoded by 1138899.3.1411_8.peg.
- 5-amino-1-(5-phospho-D-ribosyl)imidazole + ATP + Bicarbonate => 5-amino-1-(5-phospho-D-ribosyl)imidazole-4-carboxylate + ADP + H+ + phosphate in the cytosol. Phosphoribosylaminoimidazole carboxylase (EC 4.1.1.21), encoded by 1138899.3.1402_22.peg or 1138899.3.1403_9.peg.
- 5-amino-1-(5-phospho-D-ribosyl)imidazole-4-carboxylate + L-aspartate + ATP => (S)-2-[5-Amino-1-(5-phospho-D-ribosyl)imidazole-4-carboxamido]succinate + ADP + H+ + phosphate in the cytosol. phosphoribosylaminoimidazolesuccinocarboxamide synthase (EC 6.3.2.6), encoded by 1138899.3.1406_10.peg.

Genes: OIA_RS12935, 1138899.3.1413_12.peg, 1138899.3.1402_22.peg, 1138899.3.1403_9.peg, 1138899.3.1412_3.peg, 1138899.3.1410.peg, 1138899.3.1414.peg, 1138899.3.1411_8.peg, 1138899.3.1406_10.peg, 1138899.3.1407_7.peg, 1138899.3.1408_6.peg, 1138899.3.1409_5.peg

Subsystem: Purine synthesis